Lysine degradation in an organism or community that the file does not name
Subsystem of 1496.3070.PATRIC.KEGGprot.bhi (csbl/cdifficile_diet_interactions), a genome-scale metabolic model of an organism or community that the file does not name. It holds 4 reactions and 4 genes.
The model file names no subsystems; reactions are grouped by the subsystem or pathway that their identifiers have in BiGG, VMH, KEGG or MetaCyc, so a group may be only a fragment of its pathway.
Identifiers like cdf:CD630_26780 are KEGG genes, often of other species, which seem to stand in for this genome's matching genes.

reaction | equation | compartment | EC | gene rule | PMID
rxn00994_c: Butanoyl-CoA:acetoacetate CoA-transferase | Butyryl-CoA + Acetoacetate <=> Butyrate + Acetoacetyl-CoA | cytosol | 2.8.3.9 | cdf:CD630_26780 or cdc:CD196_2518 | -
rxn03204_c: 2,5-Diaminohexanoate:NAD+ oxidoreductase (deaminating) | 2,5-Diaminohexanoate + H2O + NAD <=> 2-Amino-5-oxohexanoate + NADH + NH3 + H+ | cytosol | 1.4.1.12 | cdf:CD630_04420 | -
rxn03205_c: 2,5-Diaminohexanoate:NADP+ oxidoreductase (deaminating) | H2O + NADP + 2,5-Diaminohexanoate <=> NADPH + NH3 + H+ + 2-Amino-5-oxohexanoate | cytosol | 1.4.1.12 | cdf:CD630_04420 | -
rxn00321_c: L-Lysine 2,3-aminomutase | L-Lysine <=> L-beta-Lysine | cytosol | 5.4.3.2 | tli:Tlie_1391 | -

Genes: cdf:CD630_26780, cdc:CD196_2518, cdf:CD630_04420, tli:Tlie_1391